SRR22360819_bin.4 (ParkinsonLab/Chicken_microbiome): L-isoleucine biosynthesis III
Organism: an organism or community that the file does not name
11 reactions and 3 genes.

reaction | equation | compartment | EC | gene rule | PMID
2,3-Dihydroxy-3-methylbutanoate:NADP+ oxidoreductase (isomerizing) | H+ + NADPH + ALCTT => NADP + 2,3-Dihydroxy-isovalerate | cytosol | 1.1.1.86, 1.1.1.89 | k141_100029_23230_24102 or k141_131432_9048_8056 | -
2,3-Dihydroxy-3-methylbutanoate hydro-lyase | 2,3-Dihydroxy-isovalerate => H2O + 3-Methyl-2-oxobutanoate | cytosol | 4.2.1.9 | k141_184456_17982_16345 | -
(R)-2,3-Dihydroxy-3-methylbutanoate:NADP+ oxidoreductase (isomerizing) | NADP + 2,3-Dihydroxy-isovalerate <=> H+ + NADPH + 2-Oxo-3-hydroxyisovalerate | cytosol | 1.1.1.86, 1.1.1.89 | k141_100029_23230_24102 or k141_131432_9048_8056 | -
(S)-2-Acetolactate methylmutase | (2S)-2-hydroxy-2-methyl-3-oxobutanoate <=> 2-Oxo-3-hydroxyisovalerate | cytosol | 1.1.1.86, 1.1.1.89 | k141_100029_23230_24102 or k141_131432_9048_8056 | -
(S)-2-Aceto-2-hydroxybutanoate:NADP+ oxidoreductase (isomerizing) | 2-Aceto-2-hydroxybutanoate <=> (R)-3-Hydroxy-3-methyl-2-oxopentanoate | cytosol | 1.1.1.86, 1.1.1.89 | k141_100029_23230_24102 or k141_131432_9048_8056 | -
(R)-2,3-Dihydroxy-3-methylpentanoate:NADP+ oxidoreductase (isomerizing) | NADP + 2,3-Dihydroxy-3-methylvalerate <=> H+ + NADPH + (R)-3-Hydroxy-3-methyl-2-oxopentanoate | cytosol | 1.1.1.86, 1.1.1.89 | k141_100029_23230_24102 or k141_131432_9048_8056 | -
ketol-acid reductoisomerase (2-Acetolactate) | H+ + NADPH + 2-Aceto-2-hydroxybutanoate <=> NADP + 2,3-Dihydroxy-3-methylvalerate | cytosol | 1.1.1.86, 1.1.1.89 | k141_100029_23230_24102 or k141_131432_9048_8056 | -
(R)-2,3-Dihydroxy-3-methylpentanoate hydro-lyase | 2,3-Dihydroxy-3-methylvalerate => H2O + 3MOP | cytosol | 4.2.1.9 | k141_184456_17982_16345 | -
dihydroxy-acid dehydratase (2,3-dihydroxy-3-methylpentanoate) | 2,3-Dihydroxy-3-methylvalerate => H2O + (R)-2-Oxo-3-methylpentanoate | cytosol | 4.2.1.9 | k141_184456_17982_16345 | -
(R)-2,3-Dihydroxy-3-methylbutanoate:NADP+ oxidoreductase (isomerizing) | NADP + (2R)-2,3-dihydroxy-3-methylbutanoate <=> H+ + NADPH + (2S)-2-hydroxy-2-methyl-3-oxobutanoate | cytosol | 1.1.1.86, 1.1.1.89 | k141_100029_23230_24102 or k141_131432_9048_8056 | -
(R)-2,3-Dihydroxy-3-methylbutanoate hydro-lyase | (2R)-2,3-dihydroxy-3-methylbutanoate => H2O + 3-Methyl-2-oxobutanoate | cytosol | 4.2.1.9 | k141_184456_17982_16345 | -

Genes: k141_184456_17982_16345, k141_100029_23230_24102, k141_131432_9048_8056